One subsystem of Path2Models BMID000000140569, a genome-scale metabolic model of Synechococcus sp. (strain CC9605): 33 reactions and 35 genes.
The model assigns no subsystems; reactions are grouped by the KEGG pathway of their KEGG reaction, so a group may be only a fragment of its pathway. Arrows are two-way because the pipeline did not curate directions.

1. (R)-S-Lactoylglutathione methylglyoxal-lyase (isomerizing), EC 4.4.1.5
   methylglyoxal + glutathione <=> (R)-S-lactoylglutathionate(1-)  (intracellular)
   Genes: Syncc9605_2475 or MetaCyc_GJ7R_2534_MONOMER

2. (R)-S-Lactoylglutathione hydrolase, EC 3.1.2.6
   H(+) + (R)-lactate + glutathione <=> (R)-S-lactoylglutathionate(1-) + H2O  (intracellular)
   Genes: Syncc9605_0966 or MetaCyc_GJ7R_1000_MONOMER

3. Acetyl-CoA:carbon-dioxide ligase (ADP-forming), EC 6.4.1.2
   H(+) + malonyl-CoA(5-) + ADP + phosphate <=> acetyl-CoA(4-) + ATP + bicarbonate  (intracellular)
   Genes: Syncc9605_0034 or Syncc9605_0730 or Syncc9605_1860 or Syncc9605_2259

4. acetyl-CoA:enzyme N6-(dihydrolipoyl)lysine S-acetyltransferase, EC 2.3.1.12
   dihydrolipoylprotein + acetyl-CoA(4-) <=> CoA + [Dihydrolipoyllysine-residue acetyltransferase] S-acetyldihydrolipoyllysine  (intracellular)
   Genes: Syncc9605_2009 or Syncc9605_0869 or Syncc9605_0880 or Syncc9605_1190

5. R03270, EC 1.2.4.1
   H(+) + [Dihydrolipoyllysine-residue acetyltransferase] S-acetyldihydrolipoyllysine + Thiamine diphosphate <=> 2-Hydroxyethyl-ThPP + Enzyme N6-(lipoyl)lysine  (intracellular)
   Genes: Syncc9605_0880 or Syncc9605_1190 or Syncc9605_0869 or Syncc9605_2009

6. pyruvate:thiamin diphosphate acetaldehydetransferase (decarboxylating), EC 1.2.4.1, 2.2.1.6, 4.1.1.1
   H(+) + H(+) + pyruvate + Thiamine diphosphate <=> CO(2) + 2-Hydroxyethyl-ThPP  (intracellular)
   Genes: Syncc9605_0880 or Syncc9605_1190 or Syncc9605_0520 or Syncc9605_0717 or Syncc9605_1989 or Syncc9605_0869 or Syncc9605_2009 or MetaCyc_GJ7R_1226_MONOMER or MetaCyc_GJ7R_913_MONOMER

7. phosphate:oxaloacetate carboxy-lyase (adding phosphate;phosphoenolpyruvate-forming), EC 4.1.1.31
   H(+) + oxaloacetate + phosphate <=> CO(2) + H2O + phosphoenolpyruvate  (intracellular)
   Genes: Syncc9605_0396

8. pyruvate:ferredoxin 2-oxidoreductase (CoA-acetylating), EC 1.2.7.-, 1.2.7.1
   H(+) + CO(2) + reduced ferredoxin + acetyl-CoA(4-) <=> CoA + oxidized ferredoxin + pyruvate  (intracellular)
   Genes: Syncc9605_0869 or Syncc9605_0880 or Syncc9605_1190 or Syncc9605_2009

9. ATP:pyruvate 2-O-phosphotransferase, EC 2.7.1.40
   pyruvate + ATP <=> H(+) + ADP + phosphoenolpyruvate  (intracellular)
   Genes: Syncc9605_1436 or Syncc9605_2512 or MetaCyc_GJ7R_1476_MONOMER

10. NTP:pyruvate O2-phosphotransferase, EC 2.7.1.40
   pyruvate + ribonucleoside triphosphate <=> ribonucleoside diphosphate + phosphoenolpyruvate  (intracellular)
   Genes: Syncc9605_1436

11. ATP:oxaloacetate carboxy-lyase (transphosphorylating;phosphoenolpyruvate-forming), EC 4.1.1.49
   CO(2) + ADP + phosphoenolpyruvate <=> ATP + oxaloacetate  (intracellular)
   Genes: Syncc9605_0396

12. (S)-Malate:(acceptor) oxidoreductase, EC 1.1.5.4, 1.1.99.16
   H(+) + FAD + (S)-malate <=> H(+) + FADH2 + oxaloacetate  (intracellular)
   Genes: Syncc9605_0797

13. GTP:oxaloacetate carboxy-lyase (adding GTP;phosphoenolpyruvate-forming), EC 4.1.1.32
   H(+) + oxaloacetate + GTP <=> CO(2) + GDP(2-) + phosphoenolpyruvate  (intracellular)
   Genes: Syncc9605_0396

14. ITP:oxaloacetate carboxy-lyase (adding ITP; phosphoenolpyruvate-forming), EC 4.1.1.32, 4.1.1.49
   H(+) + CO(2) + phosphoenolpyruvate + IDP <=> ITP(3-) + oxaloacetate  (intracellular)
   Genes: Syncc9605_0396

15. (S)-malate:NAD+ oxidoreductase, EC 1.1.1.299, 1.1.1.37, 1.1.1.38
   H(+) + NADH(2-) + oxaloacetate <=> NAD(+) + (S)-malate  (intracellular)

16. (S)-malate hydro-lyase (fumarate-forming), EC 4.2.1.2
   H2O + fumarate(2-) <=> (S)-malate  (intracellular)
   Genes: Syncc9605_2041 or MetaCyc_GJ7R_2088_MONOMER

17. acetyl-CoA:glyoxylate C-acetyltransferase (thioester-hydrolysing, carboxymethyl-forming), EC 2.3.3.9, 4.1.3.2
   H2O + acetyl-CoA(4-) + glyoxylate <=> H(+) + CoA + (S)-malate  (intracellular)

18. Acetaldehyde:NAD+ oxidoreductase, EC 1.17.1.4, 1.2.1.18, 1.2.1.19, 1.2.1.21, 1.2.1.22, 1.2.1.24, 1.2.1.28, 1.2.1.3, 1.2.1.31, 1.2.1.32, 1.2.1.36, 1.2.1.39, 1.2.1.41, 1.2.1.46, 1.2.1.47, 1.2.1.48, 1.2.1.5, 1.2.1.69, 1.2.1.8, 1.5.1.12
   H2O + acetaldehyde + NAD(+) <=> 2 H(+) + NADH(2-) + acetate  (intracellular)
   Genes: Syncc9605_0497 or MetaCyc_GJ7R_519_MONOMER

19. ATP:acetate adenylyltransferase, EC 6.2.1.1
   H(+) + acetate + ATP <=> diphosphate(3-) + acetyl AMP  (intracellular)
   Genes: Syncc9605_1139

20. acetyl adenylate:CoA acetyltransferase, EC 6.2.1.1
   H(+) + AMP + acetyl-CoA(4-) <=> CoA + acetyl AMP  (intracellular)
   Genes: Syncc9605_1139

21. Acetaldehyde:NADP+ oxidoreductase, EC 1.2.1.3, 1.2.1.4, 1.2.1.5
   H2O + NADP(+) + acetaldehyde <=> 2 H(+) + acetate + NADPH  (intracellular)
   Genes: Syncc9605_0497

22. Acetyl phosphate phosphohydrolase, EC 3.6.1.7
   H2O + acetyl phosphate(2-) <=> H(+) + acetate + phosphate  (intracellular)
   Genes: Syncc9605_1921

23. Acetate:CoA ligase (ADP-forming), EC 6.2.1.13
   CoA + acetate + ATP <=> acetyl-CoA(4-) + ADP + phosphate  (intracellular)
   Genes: Syncc9605_1139

24. acetyl-CoA:3-methyl-2-oxobutanoate C-acetyltransferase (thioester-hydrolysing, carboxymethyl-forming), EC 2.3.3.13, 4.1.3.12
   H2O + acetyl-CoA(4-) + 3-methyl-2-oxobutanoate <=> H(+) + CoA + (2S)-2-isopropylmalate(2-)  (intracellular)
   Genes: Syncc9605_1939 or MetaCyc_GJ7R_1983_MONOMER

25. Acetyl-CoA:formate C-acetyltransferase, EC 1.97.1.4, 2.3.1.54
   CoA + pyruvate <=> acetyl-CoA(4-) + formate  (intracellular)
   Genes: Syncc9605_0869 or Syncc9605_0880 or Syncc9605_1190 or Syncc9605_2009

26. acetaldehyde:NAD+ oxidoreductase (CoA-acetylating), EC 1.2.1.10
   H(+) + NADH(2-) + acetyl-CoA(4-) <=> CoA + acetaldehyde + NAD(+)  (intracellular)
   Genes: MetaCyc_GJ7R_519_MONOMER

27. enzyme N6-(dihydrolipoyl)lysine:NAD+ oxidoreductase, EC 1.8.1.4
   H(+) + NADH(2-) + Enzyme N6-(lipoyl)lysine <=> dihydrolipoylprotein + NAD(+)  (intracellular)
   Genes: Syncc9605_0869 or Syncc9605_0880 or Syncc9605_1190 or Syncc9605_2009

28. (R)-Lactate:NAD+ oxidoreductase, EC 1.1.1.28
   H(+) + NADH(2-) + pyruvate <=> (R)-lactate + NAD(+)  (intracellular)
   Genes: MetaCyc_GJ7R_2199_MONOMER

29. (S)-Lactate:NAD+ oxidoreductase, EC 1.1.1.27
   H(+) + NADH(2-) + pyruvate <=> (S)-lactate + NAD(+)  (intracellular)

30. acetyl-CoA:phosphate acetyltransferase, EC 2.3.1.8
   CoA + acetyl phosphate(2-) <=> acetyl-CoA(4-) + phosphate  (intracellular)

31. ATP:acetate phosphotransferase, EC 2.7.2.1, 2.7.2.15
   acetyl phosphate(2-) + ADP <=> acetate + ATP  (intracellular)
   Genes: MetaCyc_GJ7R_2749_MONOMER

32. ATP:pyruvate,water phosphotransferase, EC 2.7.9.2
   H2O + pyruvate + ATP <=> 2 H(+) + AMP + phosphoenolpyruvate + phosphate  (intracellular)
   Genes: Syncc9605_1436

33. Succinate:ubiquinone oxidoreductase, EC 1.3.5.1
   succinate(2-) + Ubiquinone <=> Ubiquinol + fumarate(2-)  (intracellular)
   Genes: Syncc9605_2086 or Syncc9605_2087 or Syncc9605_2088

Subsystem: Pyruvate metabolism